AGORA2 Escherichia coli DEC13E: Pyruvate metabolism
Organism: Escherichia coli DEC13E
35 reactions and 71 genes.

1. L-Citramalyl-CoA hydro-lyase
   (3S)-citramalyl-CoA(5-) <-> Water + itaconyl-CoA(5-)  (cytosol)
   Genes: BD77_RS03565

2. aldehyde dehydrogenase (aminoacetaldehyde, nad[c]), EC 1.2.1.3
   Aminoacetaldehyde + Water + Nicotinamide adenine dinucleotide <-> Glycine + 2 proton + Nicotinamide adenine dinucleotide - reduced  (cytosol)
   Genes: WP_000115930.1 or WP_001438916.1 or WP_001075690.1

3. (R)-Acetoin racemase
   (R)-Acetoin <-> (S)-Acetoin  (cytosol)
   Genes: BD77_RS05085 or WP_000816280.1

4. 2-Oxogluterate synthase, EC 1.2.4.2, 1.8.1.4, 2.3.1.61
   Carbon dioxide + Nicotinamide adenine dinucleotide - reduced + Succinyl-CoA -> 2-Oxoglutarate + Coenzyme A + Nicotinamide adenine dinucleotide  (cytosol)
   Genes: BD77_RS19130 or BD77_RS19125

5. alcohol dehydrogenase (glycerol), EC 1.1.1.1
   D-Glyceraldehyde + proton + Nicotinamide adenine dinucleotide - reduced <-> Glycerol + Nicotinamide adenine dinucleotide  (cytosol)
   Genes: (BD77_RS00595 or WP_000737353.1 or BD77_RS02615 or BD77_RS04055 or WP_001345756.1 or BD77_RS20885 or BD77_RS14760 or WP_024182833.1 or BD77_RS15895) or WP_001058807.1

6. Alcohol Dehydrogenase (L-Lactaldehyde), EC 1.1.1.21, 1.1.1.6
   (S)-lactaldehyde + Nicotinamide adenine dinucleotide -> proton + methylglyoxal + Nicotinamide adenine dinucleotide - reduced  (cytosol)
   Genes: WP_001058807.1

7. Lactoylglutathione Lyase, EC 4.4.1.5
   Reduced glutathione + methylglyoxal -> (R)-S-lactoylglutathionate(1-)  (cytosol)
   Genes: BD77_RS14005 or WP_001237796.1

8. Hydroxyacylglutathione Hydrolase, EC 3.1.2.6
   Water + (R)-S-lactoylglutathionate(1-) -> Reduced glutathione + proton + D-lactate  (cytosol)
   Genes: WP_001052751.1 or BD77_RS21365

9. D-Lactate dehydrogenase irreversible, EC 1.1.2.4, 1.1.2.5
   2 Ferricytochrome c + D-lactate -> 2 Ferrocytochrome C + 2 proton + Pyruvate  (cytosol)
   Genes: WP_000097369.1 or BD77_RS11360 or BD77_RS15205

10. 2-aceto-2-hydroxybutanoate synthase, EC 2.2.1.6
   2-Oxobutanoate + proton + Pyruvate -> (S)-2-Aceto-2-hydroxybutanoate + Carbon dioxide  (cytosol)
   Genes: WP_000168480.1

11. 4-hydroxy-2-oxohexanoate pyruvate-lyase (propanal-forming)
   Propanal + Pyruvate <-> 4-Hydroxy-2-oxohexanoate  (cytosol)
   Genes: WP_001013502.1 or BD77_RS20760

12. D-Lactate Dehydrogenase, EC 1.1.1.28
   D-lactate + Nicotinamide adenine dinucleotide <-> proton + Nicotinamide adenine dinucleotide - reduced + Pyruvate  (cytosol)
   Genes: (WP_000097369.1 or BD77_RS11360 or BD77_RS15205) or (WP_000097369.1 or BD77_RS11360 or BD77_RS15205)

13. pyruvate formate lyase, EC 2.3.1.54
   Coenzyme A + Pyruvate -> Acetyl-CoA + Formate  (cytosol)
   Genes: (BD77_RS17920 or BD77_RS02205 or BD77_RS06275 or BD77_RS18320 or BD77_RS26095) or (BD77_RS18315 or BD77_RS17925 or BD77_RS02200)

14. acetaldehyde dehydrogenase (acetylating), EC 1.2.1.10
   Acetaldehyde + Coenzyme A + Nicotinamide adenine dinucleotide <-> Acetyl-CoA + proton + Nicotinamide adenine dinucleotide - reduced  (cytosol)
   Genes: BD77_RS09695 or WP_000044315.1 or BD77_RS15895

15. Acetyl-CoA:carbon-dioxide ligase (ADP-forming), EC 6.4.1.2
   Acetyl-CoA + Carboxybiotin-carboxyl-carrier protein -> Holocarboxylase (biotin covalent bound to Lys residue of apoC) + Malonyl-CoA  (cytosol)
   Genes: BD77_RS21520 and BD77_RS10225

16. Pyruvate-flavodoxin oxidoreductase (EC 1.2.7.-), EC 1.2.7.1
   Acetyl-CoA + Carbon dioxide + Reduced ferredoxin <-> Coenzyme A + Oxidized ferredoxin + proton + Pyruvate  (cytosol)
   Genes: BD77_RS15215

17. pyruvate oxidase, EC 1.2.2.2
   Water + Pyruvate + Ubiquinone-8 -> Acetate + Carbon dioxide + Ubiquinol-8  (cytosol)
   Genes: BD77_RS18095

18. acetate kinase, EC 2.7.2.1
   Acetate + ATP <-> Acetyl phosphate + ADP  (cytosol)
   Genes: (WP_000095707.1 or BD77_RS06270 or BD77_RS10325) or (WP_001297162.1 or BD77_RS06270)

19. acylphosphatase (2), EC 3.6.1.7
   Acetyl phosphate + Water -> Acetate + proton + hydrogenphosphate  (cytosol)
   Genes: BD77_RS17060

20. Pyrophosphate:acetate phosphotransferase
   Acetate + Diphosphate -> Acetyl phosphate + hydrogenphosphate  (cytosol)
   Genes: WP_000661649.1 or WP_000855355.1 or BD77_RS19975 or BD77_RS20920

21. phosphotransacetylase, EC 2.3.1.8
   Acetyl-CoA + hydrogenphosphate <-> Acetyl phosphate + Coenzyme A  (cytosol)
   Genes: BD77_RS10320 or WP_000086722.1

22. pyruvate oxidase, EC 1.2.3.3
   proton + O2 + hydrogenphosphate + Pyruvate -> Acetyl phosphate + Carbon dioxide + Hydrogen peroxide  (cytosol)
   Genes: WP_000815362.1

23. Formate-hydrogen lyase, EC 1.2.1.2, 1.12.1.2
   Formate + proton -> Carbon dioxide + Hydrogen  (cytosol)

24. D-lactate dehydrogenase, EC 1.1.2.4
   D-lactate + Ubiquinone-8 -> Pyruvate + Ubiquinol-8  (cytosol)
   Genes: BD77_RS15205 or WP_000097369.1 or BD77_RS11360

25. Lactaldehyde Dehydrogenase, EC 1.2.1.22
   Water + (S)-lactaldehyde + Nicotinamide adenine dinucleotide -> 2 proton + L-lactate + Nicotinamide adenine dinucleotide - reduced  (cytosol)
   Genes: BD77_RS04060 or BD77_RS15060

26. S lactate acetaldehyde lyase formate forming
   L-lactate -> Acetaldehyde + Formate  (cytosol)
   Genes: BD77_RS00140

27. L-Lactate dehydrogenase, irreversible
   2 Ferricytochrome c + L-lactate -> 2 Ferrocytochrome C + 2 proton + Pyruvate  (cytosol)
   Genes: BD77_RS03970

28. L-Lactate dehydrogenase (ubiquinone), EC 1.1.2.3
   L-lactate + Ubiquinone-8 -> Pyruvate + Ubiquinol-8  (cytosol)
   Genes: BD77_RS03970

29. L-Lactate dehydrogenase (menaquinone), EC 1.1.2.3
   L-lactate + Menaquinone 8 -> Menaquinol 8 + Pyruvate  (cytosol)
   Genes: BD77_RS03970

30. Lactaldehyde reductase (glycolaldehyde)
   glycolaldehyde + proton + Nicotinamide adenine dinucleotide - reduced <-> 1,2-Ethanediol + Nicotinamide adenine dinucleotide  (cytosol)
   Genes: BD77_RS08045 or WP_000013588.1

31. Malic Enzyme (NADP), EC 1.1.1.40
   L-malate + Nicotinamide adenine dinucleotide phosphate -> Carbon dioxide + Nicotinamide adenine dinucleotide phosphate - reduced + Pyruvate  (cytosol)
   Genes: WP_000342642.1 or BD77_RS09655

32. Dihydroxyacetone phosphotransferase, EC 2.7.1.121
   glycerone + Phosphoenolpyruvate -> Dihydroxyacetone phosphate + Pyruvate  (cytosol)
   Genes: BD77_RS16100 or BD77_RS16100 or BD77_RS16100 or BD77_RS16095 or BD77_RS16100 or BD77_RS16090

33. Methylglyoxal Synthase, EC 4.2.3.3
   Dihydroxyacetone phosphate -> methylglyoxal + hydrogenphosphate  (cytosol)
   Genes: WP_000424181.1 or BD77_RS17085

34. phosphoenolpyruvate carboxylase, EC 4.1.1.31
   Carbon dioxide + Water + Phosphoenolpyruvate -> proton + Oxaloacetate + hydrogenphosphate  (cytosol)
   Genes: BD77_RS02180 or WP_001005579.1

35. Pyrophosphate:oxaloacetate carboxy-lyase (transphosphorylating)
   Oxaloacetate + Diphosphate -> Carbon dioxide + Phosphoenolpyruvate + hydrogenphosphate  (cytosol)
   Genes: WP_000122063.1 or BD77_RS07485

Genes: BD77_RS03565, WP_000115930.1, WP_001438916.1, WP_001075690.1, BD77_RS09695, WP_000044315.1, BD77_RS15895, BD77_RS21520, BD77_RS10225, WP_000168480.1, WP_000095707.1, BD77_RS06270, BD77_RS10325, WP_001297162.1, BD77_RS05085, WP_000816280.1, BD77_RS17060, BD77_RS19130, BD77_RS19125, BD77_RS00595, WP_000737353.1, BD77_RS02615, BD77_RS04055, WP_001345756.1, BD77_RS20885, BD77_RS14760, WP_024182833.1, WP_001058807.1, BD77_RS16100, BD77_RS16095, BD77_RS16090, WP_000097369.1, BD77_RS11360, BD77_RS15205, WP_001052751.1, BD77_RS21365, WP_001013502.1, BD77_RS20760, BD77_RS00140, BD77_RS04060, BD77_RS15060, BD77_RS08045, WP_000013588.1, BD77_RS14005, WP_001237796.1, BD77_RS03970, WP_000342642.1, BD77_RS09655, WP_000424181.1, BD77_RS17085, BD77_RS17920, BD77_RS02205, BD77_RS06275, BD77_RS18320, BD77_RS26095, BD77_RS18315, BD77_RS17925, BD77_RS02200, BD77_RS15215, BD77_RS18095, BD77_RS02180, WP_001005579.1, WP_000661649.1, WP_000855355.1, BD77_RS19975, BD77_RS20920, WP_000122063.1, BD77_RS07485, BD77_RS10320, WP_000086722.1, WP_000815362.1